De Novo Triacylglycerol Biosynthesis TG(18:1(9Z)/18:3(9Z,12Z,15Z)/20:0) (SMP0075192, PW076208)

Organism: Bos taurus
Category: Metabolite Pathway / Metabolic

Description:
A triglyceride (TG, triacylglycerol, TAG, or triacylglyceride) is an ester derived from glycerol and three fatty acids. Triglycerides are the main constituents of body fat in humans and other animals, as well as vegetable fat. They are also present in the blood to enable the bidirectional transference of adipose fat and blood glucose from the liver, and are a major component of human skin oils (Wikipedia). De novo biosynthesis of triglycerides is also known as the phosphatidic acid pathway, and it is mainly associated with the liver and adipose tissue. All membrane-localized enzymes are coloured dark green in the image. First, dihydroxyacetone phosphate (or glycerone phosphate) from glycolysis is used by the cytosolic enzyme glycerol-3-phosphate dehydrogenase [NAD(+)] to synthesize sn-glycerol 3-phosphate. Second, the mitochondrial outer membrane enzyme glycerol-3-phosphate acyltransferase esterifies an acyl-group to the sn-1 position of sn-glycerol 3-phosphate to form 1-acyl-sn-glycerol 3-phosphate (lysophosphatidic acid or LPA). The next three steps are localized to the endoplasmic reticulum membrane. The enzyme 1-acyl-sn-glycerol-3-phosphate acyltransferase converts LPA into phosphatidic acid (1,2-diacyl-sn-glycerol 3-phosphate) by esterifying an acyl-group to the sn-2 position of the glycerol backbone. Next, magnesium-dependent phosphatidate phosphatase catalyzes the conversion of phosphatidic acid into diacylglycerol. Last, the enzyme diacylglycerol O-acyltransferase synthesizes triacylglycerol from diacylglycerol and a fatty acyl-CoA.

Reactions:
1. NADH + Dihydroxyacetone phosphate + Hydrogen Ion => NAD + Glycerol 3-phosphate; catalysed by Glycerol-3-phosphate dehydrogenase [NAD(+)], cytoplasmic (GPD1)
2. Oleoyl-CoA + Glycerol 3-phosphate => Coenzyme A + LPA(18:1(9Z)/0:0); catalysed by Dihydroxyacetone phosphate acyltransferase (GNPAT)
3. Transport: LPA(18:1(9Z)/0:0) [Mitochondrial Outer Membrane] => LPA(18:1(9Z)/0:0) [Endoplasmic Reticulum Membrane]
4. LPA(18:1(9Z)/0:0) + alpha-Linolenoyl-CoA => Coenzyme A + PA(18:1(9Z)/18:3(9Z,12Z,15Z)); catalysed by 1-acyl-sn-glycerol-3-phosphate acyltransferase alpha (AGPAT1)
5. Water + PA(18:1(9Z)/18:3(9Z,12Z,15Z)) => DG(18:1(9Z)/18:3(9Z,12Z,15Z)/0:0) + Phosphate; catalysed by Lipin 1 (LPIN1)
6. Eicosanoyl-CoA + DG(18:1(9Z)/18:3(9Z,12Z,15Z)/0:0) => Coenzyme A + TG(18:1(9Z)/18:3(9Z,12Z,15Z)/20:0); catalysed by Diacylglycerol O-acyltransferase 1 (DGAT1)

Linked pathways:
Glycolysis via Dihydroxyacetone phosphate

Proteins:
Glycerol-3-phosphate dehydrogenase [NAD(+)], cytoplasmic (GPD1, Q5EA88); Dihydroxyacetone phosphate acyltransferase (GNPAT, A4IF87); Lipin 1 (LPIN1, E1BPE8); Diacylglycerol O-acyltransferase 1 (DGAT1, Q8MK44); 1-acyl-sn-glycerol-3-phosphate acyltransferase alpha (AGPAT1, Q95JH2)

Metabolites:
Coenzyme A; DG(18:1(9Z)/18:3(9Z,12Z,15Z)/0:0); Dihydroxyacetone phosphate; Eicosanoyl-CoA; Glycerol 3-phosphate; Hydrogen Ion; LPA(18:1(9Z)/0:0); NAD; NADH; Oleoyl-CoA; PA(18:1(9Z)/18:3(9Z,12Z,15Z)); Phosphate; TG(18:1(9Z)/18:3(9Z,12Z,15Z)/20:0); Water; alpha-Linolenoyl-CoA

References:
PMID 8944226, PMID 16305752, PMID 11860120, PMID 19393038, PMID 11827942, PMID 12077321